AGORA2 Escherichia coli 179100: Transport, periplasmatic (part 2 of 6)
Organism: Escherichia coli 179100
1158 reactions.

- 2-Oxoglutarate [periplasm] + H+ [periplasm] ⇌ 2-Oxoglutarate [cytosol] + H+ [cytosol]. 2-oxoglutarate reversible transport via symport, periplasmatic, no gene assigned.
- L-alanyl-L-aspartate [extracellular space] ⇌ L-alanyl-L-aspartate [periplasm]. L-alanyl-L-aspartate diffusion extracellular to periplasm, no gene assigned.
- L-alanyl-L-aspartate [periplasm] + ATP [cytosol] + H2O [cytosol] → ADP [cytosol] + L-alanyl-L-aspartate [cytosol] + H+ [cytosol] + phosphate [cytosol]. L-alanyl-L-aspartate transport via ABC system, periplasmatic, no gene assigned.
- L-alanyl-L-glutamine [extracellular space] ⇌ L-alanyl-L-glutamine [periplasm]. L-alanyl-L-glutamine diffusion extracellular to periplasm, no gene assigned.
- L-alanyl-L-glutamine [periplasm] + ATP [cytosol] + H2O [cytosol] → ADP [cytosol] + L-alanyl-L-glutamine [cytosol] + H+ [cytosol] + phosphate [cytosol]. L-alanyl-L-glutamine transport via ABC system, periplasmatic, no gene assigned.
- L-alanyl-L-glutamate [extracellular space] ⇌ L-alanyl-L-glutamate [periplasm]. L-alanyl-L-glutamate diffusion extracellular to periplasm, no gene assigned.
- L-alanyl-L-glutamate [periplasm] + ATP [cytosol] + H2O [cytosol] → ADP [cytosol] + L-alanyl-L-glutamate [cytosol] + H+ [cytosol] + phosphate [cytosol]. L-alanyl-L-glutamate transport via ABC system, periplasmatic, no gene assigned.
- L-alanylglycine [extracellular space] ⇌ L-alanylglycine [periplasm]. L-alanylglycine diffusion extracellular to periplasm, no gene assigned.
- L-alanylglycine [periplasm] + ATP [cytosol] + H2O [cytosol] → ADP [cytosol] + L-alanylglycine [cytosol] + H+ [cytosol] + phosphate [cytosol]. L-alanylglycine transport via ABC system, periplasmatic, no gene assigned.
- L-alanyl-L-histidine [extracellular space] ⇌ L-alanyl-L-histidine [periplasm]. L-alanyl-L-histidine diffusion extracellular to periplasm, no gene assigned.
- L-alanyl-L-histidine [periplasm] + ATP [cytosol] + H2O [cytosol] → ADP [cytosol] + L-alanyl-L-histidine [cytosol] + H+ [cytosol] + phosphate [cytosol]. L-alanyl-L-histidine transport via ABC system, periplasmatic, no gene assigned.
- L-alanyl-L-leucine [extracellular space] ⇌ L-alanyl-L-leucine [periplasm]. L-alanyl-L-leucine diffusion extracellular to periplasm, no gene assigned.
- L-alanyl-L-leucine [periplasm] + ATP [cytosol] + H2O [cytosol] → ADP [cytosol] + L-alanyl-L-leucine [cytosol] + H+ [cytosol] + phosphate [cytosol]. L-alanyl-L-leucine transport via ABC system, periplasmatic, no gene assigned.
- L-alanyl-L-threonine [extracellular space] ⇌ L-alanyl-L-threonine [periplasm]. L-alanyl-L-threonine diffusion extracellular to periplasm, no gene assigned.
- L-alanyl-L-threonine [periplasm] + ATP [cytosol] + H2O [cytosol] → ADP [cytosol] + L-alanyl-L-threonine [cytosol] + H+ [cytosol] + phosphate [cytosol]. L-alanyl-L-threonine transport via ABC system, periplasmatic, no gene assigned.
- D-alanine [extracellular space] ⇌ D-alanine [periplasm]. D-alanine diffusion extracellular to periplasm, no gene assigned.
- D-alanine [periplasm] + H+ [periplasm] ⇌ D-alanine [cytosol] + H+ [cytosol]. D-Alanine Transport via Proton Symport, periplasmatic, no gene assigned.
- L-alanine [extracellular space] ⇌ L-alanine [periplasm]. L-alanine diffusion extracellular to periplasm, no gene assigned.
- L-alanine [periplasm] ⇌ L-alanine [cytosol]. Transport of Alanine via Pat4, periplasmatic, no gene assigned.
- L-alanine [periplasm] + H+ [periplasm] → L-alanine [cytosol] + H+ [cytosol]. L-alanine transport in via proton symport, periplasmatic, no gene assigned.
- Allantoin [extracellular space] ⇌ Allantoin [periplasm]. Allantoin diffusion extracellular to periplasm, no gene assigned.
- Allantoin [periplasm] + H+ [periplasm] ⇌ Allantoin [cytosol] + H+ [cytosol]. Allatoin transport in via proton symport, periplasmatic, no gene assigned.
- 4-Hydroxyalprazolam Glucuronide [extracellular space] ⇌ 4-Hydroxyalprazolam Glucuronide [periplasm]. 4-Hydroxyalprazolam Glucuronide diffusion extracellular to periplasm, no gene assigned.
- 4-Hydroxyalprazolam Glucuronide [periplasm] + H+ [periplasm] → 4-Hydroxyalprazolam Glucuronide [cytosol] + H+ [cytosol]. Glucuronate transport in via proton symport 4-Hydroxyalprazolam Glucuronide, periplasmatic, no gene assigned.
- 4-Hydroxyalprazolam [cytosol] → 4-Hydroxyalprazolam [periplasm]. beta-glucuronidase reaction product export 4-Hydroxyalprazolam, periplasmatic, no gene assigned.
- 4-Hydroxyalprazolam [extracellular space] ⇌ 4-Hydroxyalprazolam [periplasm]. 4-Hydroxyalprazolam diffusion extracellular to periplasm, no gene assigned.
- Alpha-Hydroxyalprazolam Glucuronide [extracellular space] ⇌ Alpha-Hydroxyalprazolam Glucuronide [periplasm]. Alpha-Hydroxyalprazolam Glucuronide diffusion extracellular to periplasm, no gene assigned.
- Alpha-Hydroxyalprazolam Glucuronide [periplasm] + H+ [periplasm] → Alpha-Hydroxyalprazolam Glucuronide [cytosol] + H+ [cytosol]. Glucuronate transport in via proton symport Alpha-Hydroxyalprazolam Glucuronide, periplasmatic, no gene assigned.
- Alpha-Hydroxyalprazolam [cytosol] → Alpha-Hydroxyalprazolam [periplasm]. beta-glucuronidase reaction product export Alpha-Hydroxyalprazolam, periplasmatic, no gene assigned.
- Alpha-Hydroxyalprazolam [extracellular space] ⇌ Alpha-Hydroxyalprazolam [periplasm]. Alpha-Hydroxyalprazolam diffusion extracellular to periplasm, no gene assigned.
- Desmethylalfentanil Glucuronide (AM14 Glucuronide) [extracellular space] ⇌ Desmethylalfentanil Glucuronide (AM14 Glucuronide) [periplasm]. Desmethylalfentanil Glucuronide (AM14 Glucuronide) diffusion extracellular to periplasm, no gene assigned.
- Desmethylalfentanil Glucuronide (AM14 Glucuronide) [periplasm] + H+ [periplasm] → Desmethylalfentanil Glucuronide (AM14 Glucuronide) [cytosol] + H+ [cytosol]. Glucuronate transport in via proton symport Desmethylalfentanil Glucuronide (AM14 Glucuronide), periplasmatic, no gene assigned.
- Desmethylalfentanil (AM14) [cytosol] → Desmethylalfentanil (AM14) [periplasm]. beta-glucuronidase reaction product export Desmethylalfentanil (AM14), periplasmatic, no gene assigned.
- Desmethylalfentanil (AM14) [extracellular space] ⇌ Desmethylalfentanil (AM14) [periplasm]. Desmethylalfentanil (AM14) diffusion extracellular to periplasm, no gene assigned.
- AM1c (cyclosporine) [cytosol] → AM1c (cyclosporine) [periplasm]. beta-glucuronidase reaction product export AM1c (cyclosporine), periplasmatic, no gene assigned.
- AM1c (cyclosporine) [extracellular space] ⇌ AM1c (cyclosporine) [periplasm]. AM1c (cyclosporine) diffusion extracellular to periplasm, no gene assigned.
- AM1c-glucuronide (cyclosporine) [extracellular space] ⇌ AM1c-glucuronide (cyclosporine) [periplasm]. AM1c-glucuronide (cyclosporine) diffusion extracellular to periplasm, no gene assigned.
- AM1c-glucuronide (cyclosporine) [periplasm] + H+ [periplasm] → AM1c-glucuronide (cyclosporine) [cytosol] + H+ [cytosol]. Glucuronate transport in via proton symport AM1c-glucuronide (cyclosporine), periplasmatic, no gene assigned.
- N-(4-Hydroxyphenyl)Propanamide Glucuronide (AM5 Glucuronide) [extracellular space] ⇌ N-(4-Hydroxyphenyl)Propanamide Glucuronide (AM5 Glucuronide) [periplasm]. N-(4-Hydroxyphenyl)Propanamide Glucuronide (AM5 Glucuronide) diffusion extracellular to periplasm, no gene assigned.
- N-(4-Hydroxyphenyl)Propanamide Glucuronide (AM5 Glucuronide) [periplasm] + H+ [periplasm] → N-(4-Hydroxyphenyl)Propanamide Glucuronide (AM5 Glucuronide) [cytosol] + H+ [cytosol]. Glucuronate transport in via proton symport N-(4-Hydroxyphenyl)Propanamide Glucuronide (AM5 Glucuronide), periplasmatic, no gene assigned.
- N-(4-Hydroxyphenyl)Propanamide (AM5) [cytosol] → N-(4-Hydroxyphenyl)Propanamide (AM5) [periplasm]. beta-glucuronidase reaction product export N-(4-Hydroxyphenyl)Propanamide (AM5), periplasmatic, no gene assigned.
- N-(4-Hydroxyphenyl)Propanamide (AM5) [extracellular space] ⇌ N-(4-Hydroxyphenyl)Propanamide (AM5) [periplasm]. N-(4-Hydroxyphenyl)Propanamide (AM5) diffusion extracellular to periplasm, no gene assigned.
- Desmethylnoralfentanil Glucuronide (AM6 Glucuronide) [extracellular space] ⇌ Desmethylnoralfentanil Glucuronide (AM6 Glucuronide) [periplasm]. Desmethylnoralfentanil Glucuronide (AM6 Glucuronide) diffusion extracellular to periplasm, no gene assigned.
- Desmethylnoralfentanil Glucuronide (AM6 Glucuronide) [periplasm] + H+ [periplasm] → Desmethylnoralfentanil Glucuronide (AM6 Glucuronide) [cytosol] + H+ [cytosol]. Glucuronate transport in via proton symport Desmethylnoralfentanil Glucuronide (AM6 Glucuronide), periplasmatic, no gene assigned.
- Desmethylnoralfentanil (AM6) [cytosol] → Desmethylnoralfentanil (AM6) [periplasm]. beta-glucuronidase reaction product export Desmethylnoralfentanil (AM6), periplasmatic, no gene assigned.
- Desmethylnoralfentanil (AM6) [extracellular space] ⇌ Desmethylnoralfentanil (AM6) [periplasm]. Desmethylnoralfentanil (AM6) diffusion extracellular to periplasm, no gene assigned.
- Carboxylamiodarone Glucuronide (M19) [extracellular space] ⇌ Carboxylamiodarone Glucuronide (M19) [periplasm]. Carboxylamiodarone Glucuronide (M19) diffusion extracellular to periplasm, no gene assigned.
- Carboxylamiodarone Glucuronide (M19) [periplasm] + H+ [periplasm] → Carboxylamiodarone Glucuronide (M19) [cytosol] + H+ [cytosol]. Glucuronate transport in via proton symport Carboxylamiodarone Glucuronide (M19), periplasmatic, no gene assigned.
- Carboxylamiodarone (M12) [cytosol] → Carboxylamiodarone (M12) [periplasm]. beta-glucuronidase reaction product export Carboxylamiodarone (M12), periplasmatic, no gene assigned.
- Carboxylamiodarone (M12) [extracellular space] ⇌ Carboxylamiodarone (M12) [periplasm]. Carboxylamiodarone (M12) diffusion extracellular to periplasm, no gene assigned.
- Amiodarone Glucuronide (M16) [extracellular space] ⇌ Amiodarone Glucuronide (M16) [periplasm]. Amiodarone Glucuronide (M16) diffusion extracellular to periplasm, no gene assigned.
- Amiodarone Glucuronide (M16) [periplasm] + H+ [periplasm] → Amiodarone Glucuronide (M16) [cytosol] + H+ [cytosol]. Glucuronate transport in via proton symport Amiodarone Glucuronide (M16), periplasmatic, no gene assigned.
- Amiodarone [cytosol] → Amiodarone [periplasm]. beta-glucuronidase reaction product export Amiodarone, periplasmatic, no gene assigned.
- Amiodarone [extracellular space] ⇌ Amiodarone [periplasm]. Amiodarone diffusion extracellular to periplasm, no gene assigned.
- Amantadine M6 Glucuronide [extracellular space] ⇌ Amantadine M6 Glucuronide [periplasm]. Amantadine M6 Glucuronide diffusion extracellular to periplasm, no gene assigned.
- Amantadine M6 Glucuronide [periplasm] + H+ [periplasm] → Amantadine M6 Glucuronide [cytosol] + H+ [cytosol]. Glucuronate transport in via proton symport Amantadine M6 Glucuronide, periplasmatic, no gene assigned.
- Oxidation Product Of M3 M6 [cytosol] → Oxidation Product Of M3 M6 [periplasm]. beta-glucuronidase reaction product export Oxidation Product Of M3 M6, periplasmatic, no gene assigned.
- Oxidation Product Of M3 M6 [extracellular space] ⇌ Oxidation Product Of M3 M6 [periplasm]. Oxidation Product Of M3 M6 diffusion extracellular to periplasm, no gene assigned.
- 4-Aminobenzoylglycine Glucuronide [extracellular space] ⇌ 4-Aminobenzoylglycine Glucuronide [periplasm]. 4-Aminobenzoylglycine Glucuronide diffusion extracellular to periplasm, no gene assigned.
- 4-Aminobenzoylglycine Glucuronide [periplasm] + H+ [periplasm] → 4-Aminobenzoylglycine Glucuronide [cytosol] + H+ [cytosol]. Glucuronate transport in via proton symport 4-Aminobenzoylglycine Glucuronide, periplasmatic, no gene assigned.
- 4-Aminobenzoylglycine [cytosol] → 4-Aminobenzoylglycine [periplasm]. beta-glucuronidase reaction product export 4-Aminobenzoylglycine, periplasmatic, no gene assigned.
- 4-Aminobenzoylglycine [extracellular space] ⇌ 4-Aminobenzoylglycine [periplasm]. 4-Aminobenzoylglycine diffusion extracellular to periplasm, no gene assigned.
- 7-Amino Nitrozepam [extracellular space] ⇌ 7-Amino Nitrozepam [periplasm]. 7-Amino Nitrozepam diffusion extracellular to periplasm, no gene assigned.
- L-arabinose [extracellular space] ⇌ L-arabinose [periplasm]. L-arabinose diffusion extracellular to periplasm, no gene assigned.
- L-arabinose [periplasm] + ATP [cytosol] + H2O [cytosol] → ADP [cytosol] + L-arabinose [cytosol] + H+ [cytosol] + phosphate [cytosol]. L-arabinose transport via ABC system, periplasmatic (EC 3.6.3.17), no gene assigned.
- L-arabinose [periplasm] + H+ [periplasm] ⇌ L-arabinose [cytosol] + H+ [cytosol]. L-arabinose transport via proton symport, periplasmatic, no gene assigned.
- Arbutin [extracellular space] ⇌ Arbutin [periplasm]. Arbutin diffusion extracellular to periplasm, no gene assigned.
- Arbutin [periplasm] + Phosphoenolpyruvate [cytosol] → Arbutin 6-phosphate [cytosol] + Pyruvate [cytosol]. arbutin transport via PEP:Pyr PTS, periplasmatic, no gene assigned.
- L-arginine [extracellular space] ⇌ L-arginine [periplasm]. L-arginine diffusion extracellular to periplasm, no gene assigned.
- L-arginine [periplasm] + Ornithine [cytosol] ⇌ L-arginine [cytosol] + Ornithine [periplasm]. Y+Lat2 Utilized Transport, periplasmatic, no gene assigned.
- ATP [cytosol] + H2O [cytosol] + Ornithine [periplasm] → ADP [cytosol] + H+ [cytosol] + Ornithine [cytosol] + phosphate [cytosol]. ornithine transport via ABC system, periplasmatic (EC 3.6.3.21), no gene assigned.
- Ornithine [cytosol] + Putrescine [periplasm] ⇌ Ornithine [periplasm] + Putrescine [cytosol]. putrescine/ornithine antiporter, periplasmatic, no gene assigned.
- Ornithine [extracellular space] ⇌ Ornithine [periplasm]. Ornithine diffusion extracellular to periplasm, no gene assigned.
- Putrescine [cytosol] → Putrescine [periplasm]. putrescine excretion (cytosol to extracellular), periplasmatic, no gene assigned.
- ATP [cytosol] + H2O [cytosol] + Putrescine [periplasm] → ADP [cytosol] + H+ [cytosol] + phosphate [cytosol] + Putrescine [cytosol]. Putrescine-ABC transport, periplasmatic (EC 3.6.3.31), no gene assigned.
- H+ [periplasm] + Putrescine [periplasm] → H+ [cytosol] + Putrescine [cytosol]. putrescine transport in via proton symport, periplasmatic, no gene assigned.
- Putrescine [extracellular space] ⇌ Putrescine [periplasm]. Putrescine diffusion extracellular to periplasm, no gene assigned.
- L-asparagine [extracellular space] ⇌ L-asparagine [periplasm]. L-asparagine diffusion extracellular to periplasm, no gene assigned.
- L-asparagine [periplasm] + H+ [periplasm] ⇌ L-asparagine [cytosol] + H+ [cytosol]. L-asparagine reversible transport via proton symport, periplasmatic, no gene assigned.
- arsenite [extracellular space] ⇌ arsenite [periplasm]. arsenite diffusion extracellular to periplasm, no gene assigned.
- arsenite [periplasm] ⇌ arsenite [cytosol]. arsenite transport via diffusion, periplasmatic, no gene assigned.
- arsenate [extracellular space] ⇌ arsenate [periplasm]. arsenate diffusion extracellular to periplasm, no gene assigned.
- arsenate [periplasm] ⇌ arsenate [cytosol]. Arsenate transport via permease, periplasmatic, no gene assigned.
- L-aspartate [extracellular space] ⇌ L-aspartate [periplasm]. L-aspartate diffusion extracellular to periplasm, no gene assigned.
- L-aspartate [periplasm] + ATP [cytosol] + H2O [cytosol] → ADP [cytosol] + L-aspartate [cytosol] + H+ [cytosol] + phosphate [cytosol]. L-aspartate transport via ABC system, periplasmatic (EC 3.6.3.21), no gene assigned.
- L-aspartate [periplasm] + 2 H+ [periplasm] → L-aspartate [cytosol] + 2 H+ [cytosol]. Aspartate transport via proton symport (2 H) irreversible, periplasmatic, no gene assigned.
- L-aspartate [periplasm] + 3 H+ [periplasm] → L-aspartate [cytosol] + 3 H+ [cytosol]. L-asparate transport via proton symport (3 H), periplasmatic, no gene assigned.
- atorvastatin-acid [cytosol] → atorvastatin-acid [periplasm]. beta-glucuronidase reaction product export atorvastatin-acid, periplasmatic, no gene assigned.
- atorvastatin-acid [extracellular space] ⇌ atorvastatin-acid [periplasm]. atorvastatin-acid diffusion extracellular to periplasm, no gene assigned.
- atorvastatin-acyl-glucuronide / G2 [extracellular space] ⇌ atorvastatin-acyl-glucuronide / G2 [periplasm]. atorvastatin-acyl-glucuronide / G2 diffusion extracellular to periplasm, no gene assigned.
- atorvastatin-acyl-glucuronide / G2 [periplasm] + H+ [periplasm] → atorvastatin-acyl-glucuronide / G2 [cytosol] + H+ [cytosol]. Glucuronate transport in via proton symport atorvastatin-acyl-glucuronide / G2, periplasmatic, no gene assigned.
- atorvastatin-ether-glucuronide -G1 [extracellular space] ⇌ atorvastatin-ether-glucuronide -G1 [periplasm]. atorvastatin-ether-glucuronide -G1 diffusion extracellular to periplasm, no gene assigned.
- atorvastatin-ether-glucuronide -G1 [periplasm] + H+ [periplasm] → atorvastatin-ether-glucuronide -G1 [cytosol] + H+ [cytosol]. Glucuronate transport in via proton symport atorvastatin-ether-glucuronide -G1, periplasmatic, no gene assigned.
- atorvastatin-lactone-ether-glucuronide / G3 [extracellular space] ⇌ atorvastatin-lactone-ether-glucuronide / G3 [periplasm]. atorvastatin-lactone-ether-glucuronide / G3 diffusion extracellular to periplasm, no gene assigned.
- atorvastatin-lactone-ether-glucuronide / G3 [periplasm] + H+ [periplasm] → atorvastatin-lactone-ether-glucuronide / G3 [cytosol] + H+ [cytosol]. Glucuronate transport in via proton symport atorvastatin-lactone-ether-glucuronide / G3, periplasmatic, no gene assigned.
- atorvastatin-lactone [cytosol] → atorvastatin-lactone [periplasm]. beta-glucuronidase reaction product export atorvastatin-lactone, periplasmatic, no gene assigned.
- atorvastatin-lactone [extracellular space] ⇌ atorvastatin-lactone [periplasm]. atorvastatin-lactone diffusion extracellular to periplasm, no gene assigned.
- Bis-(P-Hydroxy-Phenyl)-Pyridyl-2-Methane Glucuronide [extracellular space] ⇌ Bis-(P-Hydroxy-Phenyl)-Pyridyl-2-Methane Glucuronide [periplasm]. Bis-(P-Hydroxy-Phenyl)-Pyridyl-2-Methane Glucuronide diffusion extracellular to periplasm, no gene assigned.
- Bis-(P-Hydroxy-Phenyl)-Pyridyl-2-Methane Glucuronide [periplasm] + H+ [periplasm] → Bis-(P-Hydroxy-Phenyl)-Pyridyl-2-Methane Glucuronide [cytosol] + H+ [cytosol]. Glucuronate transport in via proton symport Bis-(P-Hydroxy-Phenyl)-Pyridyl-2-Methane Glucuronide, periplasmatic, no gene assigned.
- (Bis-(P-Hydroxyphenyl)-Pyridyl-2-Methane [cytosol] → (Bis-(P-Hydroxyphenyl)-Pyridyl-2-Methane [periplasm]. beta-glucuronidase reaction product export (Bis-(P-Hydroxyphenyl)-Pyridyl-2-Methane, periplasmatic, no gene assigned.
- (Bis-(P-Hydroxyphenyl)-Pyridyl-2-Methane [extracellular space] ⇌ (Bis-(P-Hydroxyphenyl)-Pyridyl-2-Methane [periplasm]. (Bis-(P-Hydroxyphenyl)-Pyridyl-2-Methane diffusion extracellular to periplasm, no gene assigned.
- BILR 355 [cytosol] → BILR 355 [periplasm]. beta-glucuronidase reaction product export BILR 355, periplasmatic, no gene assigned.
- BILR 355 [extracellular space] ⇌ BILR 355 [periplasm]. BILR 355 diffusion extracellular to periplasm, no gene assigned.
- BILR M10 [extracellular space] ⇌ BILR M10 [periplasm]. BILR M10 diffusion extracellular to periplasm, no gene assigned.
- BILR M10 [periplasm] + H+ [periplasm] → BILR M10 [cytosol] + H+ [cytosol]. Glucuronate transport in via proton symport BILR M10, periplasmatic, no gene assigned.
- BILR M12 [extracellular space] ⇌ BILR M12 [periplasm]. BILR M12 diffusion extracellular to periplasm, no gene assigned.
- BILR M12 [periplasm] + H+ [periplasm] → BILR M12 [cytosol] + H+ [cytosol]. Glucuronate transport in via proton symport BILR M12, periplasmatic, no gene assigned.
- BILR M14 [cytosol] → BILR M14 [periplasm]. beta-glucuronidase reaction product export BILR M14, periplasmatic, no gene assigned.
- BILR M14 [extracellular space] ⇌ BILR M14 [periplasm]. BILR M14 diffusion extracellular to periplasm, no gene assigned.
- BILR M15 [extracellular space] ⇌ BILR M15 [periplasm]. BILR M15 diffusion extracellular to periplasm, no gene assigned.
- BILR M15 [periplasm] + H+ [periplasm] → BILR M15 [cytosol] + H+ [cytosol]. Glucuronate transport in via proton symport BILR M15, periplasmatic, no gene assigned.
- BILR M16 [extracellular space] ⇌ BILR M16 [periplasm]. BILR M16 diffusion extracellular to periplasm, no gene assigned.
- BILR M16 [periplasm] + H+ [periplasm] → BILR M16 [cytosol] + H+ [cytosol]. Glucuronate transport in via proton symport BILR M16, periplasmatic, no gene assigned.
- BILR M7 [cytosol] → BILR M7 [periplasm]. beta-glucuronidase reaction product export BILR M7, periplasmatic, no gene assigned.
- BILR M7 [extracellular space] ⇌ BILR M7 [periplasm]. BILR M7 diffusion extracellular to periplasm, no gene assigned.
- Bosentan Glucuronide [extracellular space] ⇌ Bosentan Glucuronide [periplasm]. Bosentan Glucuronide diffusion extracellular to periplasm, no gene assigned.
- Bosentan Glucuronide [periplasm] + H+ [periplasm] → Bosentan Glucuronide [cytosol] + H+ [cytosol]. Glucuronate transport in via proton symport Bosentan Glucuronide, periplasmatic, no gene assigned.
- Bosentan [cytosol] → Bosentan [periplasm]. beta-glucuronidase reaction product export Bosentan, periplasmatic, no gene assigned.
- Bosentan [extracellular space] ⇌ Bosentan [periplasm]. Bosentan diffusion extracellular to periplasm, no gene assigned.
- Biotin [extracellular space] ⇌ Biotin [periplasm]. Biotin diffusion extracellular to periplasm, no gene assigned.
- Biotin [periplasm] ⇌ Biotin [cytosol]. Biotin uptake via permease (reversible), periplasmatic, no gene assigned.
- butanesulfonate [extracellular space] ⇌ butanesulfonate [periplasm]. butanesulfonate diffusion extracellular to periplasm, no gene assigned.
- ATP [cytosol] + butanesulfonate [periplasm] + H2O [cytosol] → ADP [cytosol] + butanesulfonate [cytosol] + H+ [cytosol] + phosphate [cytosol]. butanesulfonate transport via ABC system, periplasmatic, no gene assigned.
- Butyrate [extracellular space] ⇌ Butyrate [periplasm]. butyrate diffusion extracellular to periplasm, no gene assigned.
- Butyrate [periplasm] + H+ [periplasm] ⇌ Butyrate [cytosol] + H+ [cytosol]. Butyrate Transport via Proton Symport, Reversible, periplasmatic, no gene assigned.
- Benzamide [periplasm] + H+ [periplasm] ⇌ Benzamide [cytosol] + H+ [cytosol]. Benzamide transport via proton symport, periplasm, no gene assigned.
- Benzoic Acid Glucuronide [extracellular space] ⇌ Benzoic Acid Glucuronide [periplasm]. Benzoic Acid Glucuronide diffusion extracellular to periplasm, no gene assigned.
- Benzoic Acid Glucuronide [periplasm] + H+ [periplasm] → Benzoic Acid Glucuronide [cytosol] + H+ [cytosol]. Glucuronate transport in via proton symport Benzoic Acid Glucuronide, periplasmatic, no gene assigned.
- benzoate [cytosol] → benzoate [periplasm]. beta-glucuronidase reaction product export Benzoate, periplasmatic, no gene assigned.
- benzoate [extracellular space] ⇌ benzoate [periplasm]. benzoate diffusion extracellular to periplasm, no gene assigned.
- chenodeoxycholate [extracellular space] ⇌ chenodeoxycholate [periplasm]. chenodeoxycholate diffusion extracellular to periplasm, no gene assigned.
- chenodeoxycholate [periplasm] + H+ [periplasm] ⇌ chenodeoxycholate [cytosol] + H+ [cytosol]. Bile acid transport, chenodeoxycholate, periplasmatic, no gene assigned.
- calcium(2+) [extracellular space] ⇌ calcium(2+) [periplasm]. calcium(2+) diffusion extracellular to periplasm (EC 3.6.3.8), no gene assigned.
- calcium(2+) [periplasm] + H+ [cytosol] → calcium(2+) [cytosol] + H+ [periplasm]. Calcium transport via proton antiport, irreversible, periplasmatic, no gene assigned.
- S-carboxy ibuprofen glucuronide [extracellular space] ⇌ S-carboxy ibuprofen glucuronide [periplasm]. S-carboxy ibuprofen glucuronide diffusion extracellular to periplasm, no gene assigned.
- S-carboxy ibuprofen glucuronide [periplasm] + H+ [periplasm] → S-carboxy ibuprofen glucuronide [cytosol] + H+ [cytosol]. Glucuronate transport in via proton symport (in),S-carboxy ibuprofen glucuronide, periplasmatic, no gene assigned.
- S-carboxy ibuprofen [cytosol] → S-carboxy ibuprofen [periplasm]. beta-glucuronidase reaction product export,S-carboxy ibuprofen, periplasmatic, no gene assigned.
- S-carboxy ibuprofen [extracellular space] ⇌ S-carboxy ibuprofen [periplasm]. S-carboxy ibuprofen diffusion extracellular to periplasm, no gene assigned.
- Cob(I)alamin [extracellular space] ⇌ Cob(I)alamin [periplasm]. Cob(I)alamin diffusion extracellular to periplasm, no gene assigned.
- ATP [cytosol] + Cob(I)alamin [periplasm] + H2O [cytosol] → ADP [cytosol] + Cob(I)alamin [cytosol] + H+ [cytosol] + phosphate [cytosol]. Cob(1)alamin transport via ABC system, periplasmatic (EC 3.6.3.33), no gene assigned.
- Cob(I)alamin [cytosol] → Cob(I)alamin [periplasm]. Cobalamin secretion, periplasmatic, no gene assigned.
- Cob(II)alamin [extracellular space] ⇌ Cob(II)alamin [periplasm]. Cob(II)alamin diffusion extracellular to periplasm, no gene assigned.
- ATP [cytosol] + Cob(II)alamin [periplasm] + H2O [cytosol] → ADP [cytosol] + Cob(II)alamin [cytosol] + H+ [cytosol] + phosphate [cytosol]. Cob(II)alamin transport via ABC system, periplasmatic, no gene assigned.
- Carbamazepine Glucuronide [extracellular space] ⇌ Carbamazepine Glucuronide [periplasm]. Carbamazepine Glucuronide diffusion extracellular to periplasm, no gene assigned.
- Carbamazepine Glucuronide [periplasm] + H+ [periplasm] → Carbamazepine Glucuronide [cytosol] + H+ [cytosol]. Glucuronate transport in via proton symport Carbamazepine Glucuronide, periplasmatic, no gene assigned.
- Carbamazepine [cytosol] → Carbamazepine [periplasm]. beta-glucuronidase reaction product export Carbamazepine, periplasmatic, no gene assigned.
- Carbamazepine [extracellular space] ⇌ Carbamazepine [periplasm]. Carbamazepine diffusion extracellular to periplasm, no gene assigned.
- ATP [cytosol] + Cadmium [cytosol] + H2O [cytosol] → ADP [cytosol] + Cadmium [periplasm] + H+ [cytosol] + phosphate [cytosol]. cadmium transport out via ABC system, periplasmatic, no gene assigned.
- Cadmium [extracellular space] ⇌ Cadmium [periplasm]. Cadmium diffusion extracellular to periplasm, no gene assigned.
- CD6168 Glucuronide [extracellular space] ⇌ CD6168 Glucuronide [periplasm]. CD6168 Glucuronide diffusion extracellular to periplasm, no gene assigned.
- CD6168 Glucuronide [periplasm] + H+ [periplasm] → CD6168 Glucuronide [cytosol] + H+ [cytosol]. Glucuronate transport in via proton symport CD6168 Glucuronide, periplasmatic, no gene assigned.
- CD6168 [cytosol] → CD6168 [periplasm]. beta-glucuronidase reaction product export CD6168, periplasmatic, no gene assigned.
- CD6168 [extracellular space] ⇌ CD6168 [periplasm]. CD6168 diffusion extracellular to periplasm, no gene assigned.
- cellobiose [extracellular space] ⇌ cellobiose [periplasm]. cellobiose diffusion extracellular to periplasm, no gene assigned.
- cellobiose [periplasm] + Phosphoenolpyruvate [cytosol] → 6-Phospho-beta-D-glucosyl-(1,4)-D-glucose [cytosol] + Pyruvate [cytosol]. cellobiose transport via PEPPyr PTS, periplasmatic, no gene assigned.
- L-cysteinylglycine [extracellular space] ⇌ L-cysteinylglycine [periplasm]. L-cysteinylglycine diffusion extracellular to periplasm, no gene assigned.
- ATP [cytosol] + L-cysteinylglycine [periplasm] + H2O [cytosol] → ADP [cytosol] + L-cysteinylglycine [cytosol] + H+ [cytosol] + phosphate [cytosol]. L-cysteinylglycine transport via ABC system, periplasmatic, no gene assigned.
- Chloramphenicol 3-Glucuronide [extracellular space] ⇌ Chloramphenicol 3-Glucuronide [periplasm]. Chloramphenicol 3-Glucuronide diffusion extracellular to periplasm, no gene assigned.
- Chloramphenicol 3-Glucuronide [periplasm] + H+ [periplasm] → Chloramphenicol 3-Glucuronide [cytosol] + H+ [cytosol]. Glucuronate transport in via proton symport Chloramphenicol 3-Glucuronide, periplasmatic, no gene assigned.
- Chloramphenicol [cytosol] → Chloramphenicol [periplasm]. beta-glucuronidase reaction product export Chloramphenicol, periplasmatic, no gene assigned.
- Chloramphenicol [extracellular space] ⇌ Chloramphenicol [periplasm]. Chloramphenicol diffusion extracellular to periplasm, no gene assigned.
- Cholate [extracellular space] ⇌ Cholate [periplasm]. Cholate diffusion extracellular to periplasm, no gene assigned.
- Cholate [periplasm] + H+ [periplasm] ⇌ Cholate [cytosol] + H+ [cytosol]. Bile acid transport, cholate, periplasmatic, no gene assigned.
- Choline [extracellular space] ⇌ Choline [periplasm]. Choline diffusion extracellular to periplasm, no gene assigned.
- Choline [periplasm] + H+ [periplasm] ⇌ Choline [cytosol] + H+ [cytosol]. choline transport via proton symport, reversible, periplasmatic, no gene assigned.
- Citrate [extracellular space] ⇌ Citrate [periplasm]. Citrate diffusion extracellular to periplasm, no gene assigned.
- Citrate [periplasm] + Succinate [cytosol] ⇌ Citrate [cytosol] + Succinate [periplasm]. Citrate transport via succinate antiport, periplasmatic, no gene assigned.
- 2 H+ [periplasm] + Succinate [periplasm] → 2 H+ [cytosol] + Succinate [cytosol]. succinate transport via proton symport (2 H), periplasmatic, no gene assigned.
- Succinate [cytosol] ⇌ Succinate [periplasm]. Succinate transport via diffusion, periplasmatic, no gene assigned.
- 3 H+ [periplasm] + Succinate [periplasm] → 3 H+ [cytosol] + Succinate [cytosol]. Succintate transport via proton symport (3 H), periplasmatic, no gene assigned.
- Succinate [extracellular space] ⇌ Succinate [periplasm]. Succinate diffusion extracellular to periplasm, no gene assigned.
- ATP [cytosol] + 2 Citrate [periplasm] + Fe3+ [periplasm] + H2O [cytosol] → ADP [cytosol] + 2 Citrate [cytosol] + Fe3+ [cytosol] + H+ [cytosol] + phosphate [cytosol]. iron (III) dicitrate transport via ABC system, periplasmatic, no gene assigned.
- Carboxycelecoxib Glucuronide [extracellular space] ⇌ Carboxycelecoxib Glucuronide [periplasm]. Carboxycelecoxib Glucuronide diffusion extracellular to periplasm, no gene assigned.
- Carboxycelecoxib Glucuronide [periplasm] + H+ [periplasm] → Carboxycelecoxib Glucuronide [cytosol] + H+ [cytosol]. Glucuronate transport in via proton symport Carboxycelecoxib Glucuronide, periplasmatic, no gene assigned.
- Carboxycelecoxib [cytosol] → Carboxycelecoxib [periplasm]. beta-glucuronidase reaction product export Carboxycelecoxib, periplasmatic, no gene assigned.
- Carboxycelecoxib [extracellular space] ⇌ Carboxycelecoxib [periplasm]. Carboxycelecoxib diffusion extracellular to periplasm, no gene assigned.
- Celecoxib Glucuronide [extracellular space] ⇌ Celecoxib Glucuronide [periplasm]. Celecoxib Glucuronide diffusion extracellular to periplasm, no gene assigned.
- Celecoxib Glucuronide [periplasm] + H+ [periplasm] → Celecoxib Glucuronide [cytosol] + H+ [cytosol]. Glucuronate transport in via proton symport Celecoxib Glucuronide, periplasmatic, no gene assigned.
- Celecoxib [cytosol] → Celecoxib [periplasm]. beta-glucuronidase reaction product export Celecoxib, periplasmatic, no gene assigned.
- Celecoxib [extracellular space] ⇌ Celecoxib [periplasm]. Celecoxib diffusion extracellular to periplasm, no gene assigned.
- Clopidogrel Carboxylic Acid [cytosol] → Clopidogrel Carboxylic Acid [periplasm]. beta-glucuronidase reaction product export Clopidogrel Carboxylic Acid, periplasmatic, no gene assigned.
- Clopidogrel Carboxylic Acid [extracellular space] ⇌ Clopidogrel Carboxylic Acid [periplasm]. Clopidogrel Carboxylic Acid diffusion extracellular to periplasm, no gene assigned.
- Clopidogrel Acyl-Beta-D-Glucuronide [extracellular space] ⇌ Clopidogrel Acyl-Beta-D-Glucuronide [periplasm]. Clopidogrel Acyl-Beta-D-Glucuronide diffusion extracellular to periplasm, no gene assigned.
- Clopidogrel Acyl-Beta-D-Glucuronide [periplasm] + H+ [periplasm] → Clopidogrel Acyl-Beta-D-Glucuronide [cytosol] + H+ [cytosol]. Glucuronate transport in via proton symport Clopidogrel Acyl-Beta-D-Glucuronide, periplasmatic, no gene assigned.
- Chloride [extracellular space] ⇌ Chloride [periplasm]. Chloride diffusion extracellular to periplasm, no gene assigned.
- Chloride [periplasm] ⇌ Chloride [cytosol]. Major Facilitator(MFS) TCDB:2.A.1.14.6, periplasmatic, no gene assigned.
- CO2 [extracellular space] ⇌ CO2 [periplasm]. carbon dioxide diffusion extracellular to periplasm, no gene assigned.
- CO2 [periplasm] ⇌ CO2 [cytosol]. CO2 Transporter via Diffusion, periplasmatic, no gene assigned.
- Co2+ [extracellular space] ⇌ Co2+ [periplasm]. Co2+ diffusion extracellular to periplasm, no gene assigned.
- Co2+ [cytosol] ⇌ Co2+ [periplasm]. cobalt transport in/out via permease (no H+), periplasmatic, no gene assigned.
- L-Carnitine [extracellular space] ⇌ L-Carnitine [periplasm]. L-Carnitine diffusion extracellular to periplasm, no gene assigned.
- L-Carnitine [periplasm] + gamma-butyrobetaine [cytosol] ⇌ L-Carnitine [cytosol] + gamma-butyrobetaine [periplasm]. Carnitine/butyrobetaine antiporter, periplasmatic, no gene assigned.
- gamma-butyrobetaine [extracellular space] ⇌ gamma-butyrobetaine [periplasm]. gamma-butyrobetaine diffusion extracellular to periplasm, no gene assigned.
- cerivastatin-M1 [cytosol] → cerivastatin-M1 [periplasm]. beta-glucuronidase reaction product export cerivastatin-M1, periplasmatic, no gene assigned.
- cerivastatin-M1 [extracellular space] ⇌ cerivastatin-M1 [periplasm]. cerivastatin-M1 diffusion extracellular to periplasm, no gene assigned.
- cerivastatin-M23 [cytosol] → cerivastatin-M23 [periplasm]. beta-glucuronidase reaction product export cerivastatin-M23, periplasmatic, no gene assigned.
- cerivastatin-M23 [extracellular space] ⇌ cerivastatin-M23 [periplasm]. cerivastatin-M23 diffusion extracellular to periplasm, no gene assigned.
- cytosine [extracellular space] ⇌ cytosine [periplasm]. cytosine diffusion extracellular to periplasm, no gene assigned.
- cytosine [periplasm] + H+ [periplasm] → cytosine [cytosol] + H+ [cytosol]. cytosine transport in via proton symport, periplasmatic, no gene assigned.